Model Exported from COBRA Toolbox (emilpaulitz/PCM): SLIME pseudo reaction (part 2 of 2)
Organism: an organism or community that the file does not name
210 reactions.

113. SLIME reaction (SLIMEr_1286)
   [GL0301] TG(16:1(7Z)/16:1(7Z)/16:1(7Z)) [plastoglobuli] → 3 FA 16:1(7Z) chain [chloroplast] + TG backbone [chloroplast]

114. SLIME reaction (SLIMEr_1287)
   [GL0301] TG(16:0/16:0/16:3(7Z,10Z,13Z)) [plastoglobuli] → 2 FA 16:0 chain [chloroplast] + FA 16:3(7Z,10Z,13Z) chain [chloroplast] + TG backbone [chloroplast]

115. SLIME reaction (SLIMEr_1288)
   [GL0301] TG(16:2(7Z,10Z)/16:2(7Z,10Z)/16:0) [plastoglobuli] → FA 16:0 chain [chloroplast] + 2 FA 16:2(7Z,10Z) chain [chloroplast] + TG backbone [chloroplast]

116. SLIME reaction (SLIMEr_1289)
   [GL0301] TG(16:1(7Z)_16:1(7Z)_16:2(7Z,10Z)) [plastoglobuli] → 2 FA 16:1(7Z) chain [chloroplast] + FA 16:2(7Z,10Z) chain [chloroplast] + TG backbone [chloroplast]

117. SLIME reaction (SLIMEr_1290)
   [GL0301] TG(16:1(7Z)/16:0/16:3(7Z,10Z,13Z)) [plastoglobuli] → FA 16:0 chain [chloroplast] + FA 16:1(7Z) chain [chloroplast] + FA 16:3(7Z,10Z,13Z) chain [chloroplast] + TG backbone [chloroplast]

118. SLIME reaction (SLIMEr_1291)
   [GL0301] TG(16:2(7Z,10Z)/16:3(7Z,10Z,13Z)/16:0) [plastoglobuli] → FA 16:0 chain [chloroplast] + FA 16:2(7Z,10Z) chain [chloroplast] + FA 16:3(7Z,10Z,13Z) chain [chloroplast] + TG backbone [chloroplast]

119. SLIME reaction (SLIMEr_1292)
   [GL0301] TG(16:1(7Z)_16:2(7Z,10Z)_16:2(7Z,10Z)) [plastoglobuli] → FA 16:1(7Z) chain [chloroplast] + 2 FA 16:2(7Z,10Z) chain [chloroplast] + TG backbone [chloroplast]

120. SLIME reaction (SLIMEr_1293)
   [GL0301] TG(16:1(7Z)/16:1(7Z)/16:3(7Z,10Z,13Z)) [plastoglobuli] → 2 FA 16:1(7Z) chain [chloroplast] + FA 16:3(7Z,10Z,13Z) chain [chloroplast] + TG backbone [chloroplast]

121. SLIME reaction (SLIMEr_1294)
   [GL0301] TG(16:1(7Z)_16:2(7Z,10Z)_16:3(7Z,10Z,13Z)) [plastoglobuli] → FA 16:1(7Z) chain [chloroplast] + FA 16:2(7Z,10Z) chain [chloroplast] + FA 16:3(7Z,10Z,13Z) chain [chloroplast] + TG backbone [chloroplast]

122. SLIME reaction (SLIMEr_1295)
   [GL0301] TG(16:2(7Z,10Z)/16:2(7Z,10Z)/16:2(7Z,10Z)) [plastoglobuli] → 3 FA 16:2(7Z,10Z) chain [chloroplast] + TG backbone [chloroplast]

123. SLIME reaction (SLIMEr_1296)
   [GL0301] TG(16:2(7Z,10Z)_16:2(7Z,10Z)_16:3(7Z,10Z,13Z)) [plastoglobuli] → 2 FA 16:2(7Z,10Z) chain [chloroplast] + FA 16:3(7Z,10Z,13Z) chain [chloroplast] + TG backbone [chloroplast]

124. SLIME reaction (SLIMEr_1297)
   [GL0301] TG(16:2(7Z,10Z)/16:3(7Z,10Z,13Z)/16:3(7Z,10Z,13Z)) [plastoglobuli] → FA 16:2(7Z,10Z) chain [chloroplast] + 2 FA 16:3(7Z,10Z,13Z) chain [chloroplast] + TG backbone [chloroplast]

125. SLIME reaction (SLIMEr_1299)
   [GL0301] TG(16:0/16:0/18:0) [plastoglobuli] → 2 FA 16:0 chain [chloroplast] + FA 18:0 chain [chloroplast] + TG backbone [chloroplast]

126. SLIME reaction (SLIMEr_1301)
   [GL0301] TG(16:0_16:0_18:1(9Z)) [plastoglobuli] → 2 FA 16:0 chain [chloroplast] + FA 18:1(9Z) chain [chloroplast] + TG backbone [chloroplast]

127. SLIME reaction (SLIMEr_1302)
   [GL0301] TG(16:1(7Z)/16:0/18:0) [plastoglobuli] → FA 16:0 chain [chloroplast] + FA 16:1(7Z) chain [chloroplast] + FA 18:0 chain [chloroplast] + TG backbone [chloroplast]

128. SLIME reaction (SLIMEr_1304)
   [GL0301] TG(16:0_16:1(7Z)_18:1(9Z)) [plastoglobuli] → FA 16:0 chain [chloroplast] + FA 16:1(7Z) chain [chloroplast] + FA 18:1(9Z) chain [chloroplast] + TG backbone [chloroplast]

129. SLIME reaction (SLIMEr_1305)
   [GL0301] TG(16:1(7Z)/16:1(7Z)/18:0) [plastoglobuli] → 2 FA 16:1(7Z) chain [chloroplast] + FA 18:0 chain [chloroplast] + TG backbone [chloroplast]

130. SLIME reaction (SLIMEr_1306)
   [GL0301] TG(16:0/16:0/18:2(9Z,12Z)) [plastoglobuli] → 2 FA 16:0 chain [chloroplast] + FA 18:2(9Z,12Z) chain [chloroplast] + TG backbone [chloroplast]

131. SLIME reaction (SLIMEr_1308)
   [GL0301] TG(16:0_16:0_18:3(9Z,12Z,15Z)) [plastoglobuli] → 2 FA 16:0 chain [chloroplast] + FA 18:3(9Z,12Z,15Z) chain [chloroplast] + TG backbone [chloroplast]

132. SLIME reaction (SLIMEr_1309)
   [GL0301] TG(16:0_16:2(7Z,10Z)_18:1(9Z)) [plastoglobuli] → FA 16:0 chain [chloroplast] + FA 16:2(7Z,10Z) chain [chloroplast] + FA 18:1(9Z) chain [chloroplast] + TG backbone [chloroplast]

133. SLIME reaction (SLIMEr_1310)
   [GL0301] TG(16:0_16:1(7Z)_18:2(9Z,12Z)) [plastoglobuli] → FA 16:0 chain [chloroplast] + FA 16:1(7Z) chain [chloroplast] + FA 18:2(9Z,12Z) chain [chloroplast] + TG backbone [chloroplast]

134. SLIME reaction (SLIMEr_1311)
   [GL0301] TG(16:1(7Z)_16:1(7Z)_18:1(9Z)) [plastoglobuli] → 2 FA 16:1(7Z) chain [chloroplast] + FA 18:1(9Z) chain [chloroplast] + TG backbone [chloroplast]

135. SLIME reaction (SLIMEr_1312)
   [GL0301] TG(16:1(7Z)/16:2(7Z,10Z)/18:0) [plastoglobuli] → FA 16:1(7Z) chain [chloroplast] + FA 16:2(7Z,10Z) chain [chloroplast] + FA 18:0 chain [chloroplast] + TG backbone [chloroplast]

136. SLIME reaction (SLIMEr_1313)
   [GL0301] TG(18:2(9Z,12Z)/16:2(7Z,10Z)/16:0) [plastoglobuli] → FA 16:0 chain [chloroplast] + FA 16:2(7Z,10Z) chain [chloroplast] + FA 18:2(9Z,12Z) chain [chloroplast] + TG backbone [chloroplast]

137. SLIME reaction (SLIMEr_1314)
   [GL0301] TG(16:0_16:1(7Z)_18:3(9Z,12Z,15Z)) [plastoglobuli] → FA 16:0 chain [chloroplast] + FA 16:1(7Z) chain [chloroplast] + FA 18:3(9Z,12Z,15Z) chain [chloroplast] + TG backbone [chloroplast]

138. SLIME reaction (SLIMEr_1315)
   [GL0301] TG(16:1(7Z)_16:2(7Z,10Z)_18:1(9Z)) [plastoglobuli] → FA 16:1(7Z) chain [chloroplast] + FA 16:2(7Z,10Z) chain [chloroplast] + FA 18:1(9Z) chain [chloroplast] + TG backbone [chloroplast]

139. SLIME reaction (SLIMEr_1316)
   [GL0301] TG(16:1(7Z)_16:1(7Z)_18:2(9Z,12Z)) [plastoglobuli] → 2 FA 16:1(7Z) chain [chloroplast] + FA 18:2(9Z,12Z) chain [chloroplast] + TG backbone [chloroplast]

140. SLIME reaction (SLIMEr_1317)
   [GL0301] TG(18:1(9Z)/16:0/16:3(7Z,10Z,13Z)) [plastoglobuli] → FA 16:0 chain [chloroplast] + FA 16:3(7Z,10Z,13Z) chain [chloroplast] + FA 18:1(9Z) chain [chloroplast] + TG backbone [chloroplast]

141. SLIME reaction (SLIMEr_1318)
   [GL0301] TG(16:2(7Z,10Z)/16:2(7Z,10Z)/18:0) [plastoglobuli] → 2 FA 16:2(7Z,10Z) chain [chloroplast] + FA 18:0 chain [chloroplast] + TG backbone [chloroplast]

142. SLIME reaction (SLIMEr_1319)
   [GL0301] TG(18:2(9Z,12Z)/16:3(7Z,10Z,13Z)/16:0) [plastoglobuli] → FA 16:0 chain [chloroplast] + FA 16:3(7Z,10Z,13Z) chain [chloroplast] + FA 18:2(9Z,12Z) chain [chloroplast] + TG backbone [chloroplast]

143. SLIME reaction (SLIMEr_1320)
   [GL0301] TG(16:0_16:2(7Z,10Z)_18:3(9Z,12Z,15Z)) [plastoglobuli] → FA 16:0 chain [chloroplast] + FA 16:2(7Z,10Z) chain [chloroplast] + FA 18:3(9Z,12Z,15Z) chain [chloroplast] + TG backbone [chloroplast]

144. SLIME reaction (SLIMEr_1321)
   [GL0301] TG(16:1(7Z)_16:2(7Z,10Z)_18:2(9Z,12Z)) [plastoglobuli] → FA 16:1(7Z) chain [chloroplast] + FA 16:2(7Z,10Z) chain [chloroplast] + FA 18:2(9Z,12Z) chain [chloroplast] + TG backbone [chloroplast]

145. SLIME reaction (SLIMEr_1322)
   [GL0301] TG(16:2(7Z,10Z)_16:2(7Z,10Z)_18:1(9Z)) [plastoglobuli] → 2 FA 16:2(7Z,10Z) chain [chloroplast] + FA 18:1(9Z) chain [chloroplast] + TG backbone [chloroplast]

146. SLIME reaction (SLIMEr_1323)
   [GL0301] TG(18:1(9Z)/16:1(7Z)/16:3(7Z,10Z,13Z)) [plastoglobuli] → FA 16:1(7Z) chain [chloroplast] + FA 16:3(7Z,10Z,13Z) chain [chloroplast] + FA 18:1(9Z) chain [chloroplast] + TG backbone [chloroplast]

147. SLIME reaction (SLIMEr_1324)
   [GL0301] TG(16:2(7Z,10Z)/16:3(7Z,10Z,13Z)/18:0) [plastoglobuli] → FA 16:2(7Z,10Z) chain [chloroplast] + FA 16:3(7Z,10Z,13Z) chain [chloroplast] + FA 18:0 chain [chloroplast] + TG backbone [chloroplast]

148. SLIME reaction (SLIMEr_1325)
   [GL0301] TG(16:1(7Z)/16:1(7Z)/18:3(9Z,12Z,15Z)) [plastoglobuli] → 2 FA 16:1(7Z) chain [chloroplast] + FA 18:3(9Z,12Z,15Z) chain [chloroplast] + TG backbone [chloroplast]

149. SLIME reaction (SLIMEr_1326)
   [GL0301] TG(16:0_16:3(7Z,10Z,13Z)_18:3(9Z,12Z,15Z)) [plastoglobuli] → FA 16:0 chain [chloroplast] + FA 16:3(7Z,10Z,13Z) chain [chloroplast] + FA 18:3(9Z,12Z,15Z) chain [chloroplast] + TG backbone [chloroplast]

150. SLIME reaction (SLIMEr_1327)
   [GL0301] TG(16:1(7Z)_16:3(7Z,10Z,13Z)_18:2(9Z,12Z)) [plastoglobuli] → FA 16:1(7Z) chain [chloroplast] + FA 16:3(7Z,10Z,13Z) chain [chloroplast] + FA 18:2(9Z,12Z) chain [chloroplast] + TG backbone [chloroplast]

151. SLIME reaction (SLIMEr_1328)
   [GL0301] TG(16:1(7Z)_16:2(7Z,10Z)_18:3(9Z,12Z,15Z)) [plastoglobuli] → FA 16:1(7Z) chain [chloroplast] + FA 16:2(7Z,10Z) chain [chloroplast] + FA 18:3(9Z,12Z,15Z) chain [chloroplast] + TG backbone [chloroplast]

152. SLIME reaction (SLIMEr_1329)
   [GL0301] TG(16:2(7Z,10Z)_16:2(7Z,10Z)_18:2(9Z,12Z)) [plastoglobuli] → 2 FA 16:2(7Z,10Z) chain [chloroplast] + FA 18:2(9Z,12Z) chain [chloroplast] + TG backbone [chloroplast]

153. SLIME reaction (SLIMEr_1330)
   [GL0301] TG(16:2(7Z,10Z)_16:3(7Z,10Z,13Z)_18:1(9Z)) [plastoglobuli] → FA 16:2(7Z,10Z) chain [chloroplast] + FA 16:3(7Z,10Z,13Z) chain [chloroplast] + FA 18:1(9Z) chain [chloroplast] + TG backbone [chloroplast]

154. SLIME reaction (SLIMEr_1331)
   [GL0301] TG(18:3(9Z,12Z,15Z)/16:3(7Z,10Z,13Z)/16:1(7Z)) [plastoglobuli] → FA 16:1(7Z) chain [chloroplast] + FA 16:3(7Z,10Z,13Z) chain [chloroplast] + FA 18:3(9Z,12Z,15Z) chain [chloroplast] + TG backbone [chloroplast]

155. SLIME reaction (SLIMEr_1332)
   [GL0301] TG(16:2(7Z,10Z)_16:3(7Z,10Z,13Z)_18:2(9Z,12Z)) [plastoglobuli] → FA 16:2(7Z,10Z) chain [chloroplast] + FA 16:3(7Z,10Z,13Z) chain [chloroplast] + FA 18:2(9Z,12Z) chain [chloroplast] + TG backbone [chloroplast]

156. SLIME reaction (SLIMEr_1333)
   [GL0301] TG(16:2(7Z,10Z)_16:2(7Z,10Z)_18:3(9Z,12Z,15Z)) [plastoglobuli] → 2 FA 16:2(7Z,10Z) chain [chloroplast] + FA 18:3(9Z,12Z,15Z) chain [chloroplast] + TG backbone [chloroplast]

157. SLIME reaction (SLIMEr_1334)
   [GL0301] TG(16:2(7Z,10Z)_16:3(7Z,10Z,13Z)_18:3(9Z,12Z,15Z)) [plastoglobuli] → FA 16:2(7Z,10Z) chain [chloroplast] + FA 16:3(7Z,10Z,13Z) chain [chloroplast] + FA 18:3(9Z,12Z,15Z) chain [chloroplast] + TG backbone [chloroplast]

158. SLIME reaction (SLIMEr_1335)
   [GL0301] TG(18:2(9Z,12Z)/16:3(7Z,10Z,13Z)/16:3(7Z,10Z,13Z)) [plastoglobuli] → 2 FA 16:3(7Z,10Z,13Z) chain [chloroplast] + FA 18:2(9Z,12Z) chain [chloroplast] + TG backbone [chloroplast]

159. SLIME reaction (SLIMEr_1336)
   [GL0301] TG(18:3(9Z,12Z,15Z)/16:3(7Z,10Z,13Z)/16:3(7Z,10Z,13Z)) [plastoglobuli] → 2 FA 16:3(7Z,10Z,13Z) chain [chloroplast] + FA 18:3(9Z,12Z,15Z) chain [chloroplast] + TG backbone [chloroplast]

160. SLIME reaction (SLIMEr_1339)
   [GL0301] TG(18:1(9Z)/16:0/18:0) [plastoglobuli] → FA 16:0 chain [chloroplast] + FA 18:0 chain [chloroplast] + FA 18:1(9Z) chain [chloroplast] + TG backbone [chloroplast]

161. SLIME reaction (SLIMEr_1343)
   [GL0301] TG(18:1(9Z)/16:1(7Z)/18:0) [plastoglobuli] → FA 16:1(7Z) chain [chloroplast] + FA 18:0 chain [chloroplast] + FA 18:1(9Z) chain [chloroplast] + TG backbone [chloroplast]

162. SLIME reaction (SLIMEr_1345)
   [GL0301] TG(18:1(9Z)/16:0/18:1(9Z)) [plastoglobuli] → FA 16:0 chain [chloroplast] + 2 FA 18:1(9Z) chain [chloroplast] + TG backbone [chloroplast]

163. SLIME reaction (SLIMEr_1348)
   [GL0301] TG(16:0_18:1(9Z)_18:2(9Z,12Z)) [plastoglobuli] → FA 16:0 chain [chloroplast] + FA 18:1(9Z) chain [chloroplast] + FA 18:2(9Z,12Z) chain [chloroplast] + TG backbone [chloroplast]

164. SLIME reaction (SLIMEr_1350)
   [GL0301] TG(16:0/18:3(9Z,12Z,15Z)/18:0) [plastoglobuli] → FA 16:0 chain [chloroplast] + FA 18:0 chain [chloroplast] + FA 18:3(9Z,12Z,15Z) chain [chloroplast] + TG backbone [chloroplast]

165. SLIME reaction (SLIMEr_1351)
   [GL0301] TG(18:1(9Z)/16:2(7Z,10Z)/18:0) [plastoglobuli] → FA 16:2(7Z,10Z) chain [chloroplast] + FA 18:0 chain [chloroplast] + FA 18:1(9Z) chain [chloroplast] + TG backbone [chloroplast]

166. SLIME reaction (SLIMEr_1352)
   [GL0301] TG(18:2(9Z,12Z)/16:1(7Z)/18:0) [plastoglobuli] → FA 16:1(7Z) chain [chloroplast] + FA 18:0 chain [chloroplast] + FA 18:2(9Z,12Z) chain [chloroplast] + TG backbone [chloroplast]

167. SLIME reaction (SLIMEr_1353)
   [GL0301] TG(18:1(9Z)/16:1(7Z)/18:1(9Z)) [plastoglobuli] → FA 16:1(7Z) chain [chloroplast] + 2 FA 18:1(9Z) chain [chloroplast] + TG backbone [chloroplast]

168. SLIME reaction (SLIMEr_1355)
   [GL0301] TG(18:2(9Z,12Z)/18:2(9Z,12Z)/16:0) [plastoglobuli] → FA 16:0 chain [chloroplast] + 2 FA 18:2(9Z,12Z) chain [chloroplast] + TG backbone [chloroplast]

169. SLIME reaction (SLIMEr_1357)
   [GL0301] TG(16:1(7Z)_18:1(9Z)_18:2(9Z,12Z)) [plastoglobuli] → FA 16:1(7Z) chain [chloroplast] + FA 18:1(9Z) chain [chloroplast] + FA 18:2(9Z,12Z) chain [chloroplast] + TG backbone [chloroplast]

170. SLIME reaction (SLIMEr_1358)
   [GL0301] TG(18:2(9Z,12Z)/16:2(7Z,10Z)/18:0) [plastoglobuli] → FA 16:2(7Z,10Z) chain [chloroplast] + FA 18:0 chain [chloroplast] + FA 18:2(9Z,12Z) chain [chloroplast] + TG backbone [chloroplast]

171. SLIME reaction (SLIMEr_1359)
   [GL0301] TG(16:0_18:1(9Z)_18:3(9Z,12Z,15Z)) [plastoglobuli] → FA 16:0 chain [chloroplast] + FA 18:1(9Z) chain [chloroplast] + FA 18:3(9Z,12Z,15Z) chain [chloroplast] + TG backbone [chloroplast]

172. SLIME reaction (SLIMEr_1360)
   [GL0301] TG(18:1(9Z)/16:2(7Z,10Z)/18:1(9Z)) [plastoglobuli] → FA 16:2(7Z,10Z) chain [chloroplast] + 2 FA 18:1(9Z) chain [chloroplast] + TG backbone [chloroplast]

173. SLIME reaction (SLIMEr_1362)
   [GL0301] TG(16:0_18:2(9Z,12Z)_18:3(9Z,12Z,15Z)) [plastoglobuli] → FA 16:0 chain [chloroplast] + FA 18:2(9Z,12Z) chain [chloroplast] + FA 18:3(9Z,12Z,15Z) chain [chloroplast] + TG backbone [chloroplast]

174. SLIME reaction (SLIMEr_1363)
   [GL0301] TG(16:1(7Z)_18:2(9Z,12Z)_18:2(9Z,12Z)) [plastoglobuli] → FA 16:1(7Z) chain [chloroplast] + 2 FA 18:2(9Z,12Z) chain [chloroplast] + TG backbone [chloroplast]

175. SLIME reaction (SLIMEr_1364)
   [GL0301] TG(16:2(7Z,10Z)_18:1(9Z)_18:2(9Z,12Z)) [plastoglobuli] → FA 16:2(7Z,10Z) chain [chloroplast] + FA 18:1(9Z) chain [chloroplast] + FA 18:2(9Z,12Z) chain [chloroplast] + TG backbone [chloroplast]

176. SLIME reaction (SLIMEr_1365)
   [GL0301] TG(18:2(9Z,12Z)/16:3(7Z,10Z,13Z)/18:0) [plastoglobuli] → FA 16:3(7Z,10Z,13Z) chain [chloroplast] + FA 18:0 chain [chloroplast] + FA 18:2(9Z,12Z) chain [chloroplast] + TG backbone [chloroplast]

177. SLIME reaction (SLIMEr_1366)
   [GL0301] TG(18:3(9Z,12Z,15Z)/16:2(7Z,10Z)/18:0) [plastoglobuli] → FA 16:2(7Z,10Z) chain [chloroplast] + FA 18:0 chain [chloroplast] + FA 18:3(9Z,12Z,15Z) chain [chloroplast] + TG backbone [chloroplast]

178. SLIME reaction (SLIMEr_1367)
   [GL0301] TG(18:1(9Z)/16:1(7Z)/18:3(9Z,12Z,15Z)) [plastoglobuli] → FA 16:1(7Z) chain [chloroplast] + FA 18:1(9Z) chain [chloroplast] + FA 18:3(9Z,12Z,15Z) chain [chloroplast] + TG backbone [chloroplast]

179. SLIME reaction (SLIMEr_1369)
   [GL0301] TG(16:0_18:3(9Z,12Z,15Z)_18:3(9Z,12Z,15Z)) [plastoglobuli] → FA 16:0 chain [chloroplast] + 2 FA 18:3(9Z,12Z,15Z) chain [chloroplast] + TG backbone [chloroplast]

180. SLIME reaction (SLIMEr_1370)
   [GL0301] TG(16:1(7Z)_18:2(9Z,12Z)_18:3(9Z,12Z,15Z)) [plastoglobuli] → FA 16:1(7Z) chain [chloroplast] + FA 18:2(9Z,12Z) chain [chloroplast] + FA 18:3(9Z,12Z,15Z) chain [chloroplast] + TG backbone [chloroplast]

181. SLIME reaction (SLIMEr_1371)
   [GL0301] TG(16:2(7Z,10Z)_18:2(9Z,12Z)_18:2(9Z,12Z)) [plastoglobuli] → FA 16:2(7Z,10Z) chain [chloroplast] + 2 FA 18:2(9Z,12Z) chain [chloroplast] + TG backbone [chloroplast]

182. SLIME reaction (SLIMEr_1372)
   [GL0301] TG(16:3(7Z,10Z,13Z)_18:1(9Z)_18:2(9Z,12Z)) [plastoglobuli] → FA 16:3(7Z,10Z,13Z) chain [chloroplast] + FA 18:1(9Z) chain [chloroplast] + FA 18:2(9Z,12Z) chain [chloroplast] + TG backbone [chloroplast]

183. SLIME reaction (SLIMEr_1373)
   [GL0301] TG(18:3(9Z,12Z,15Z)/16:3(7Z,10Z,13Z)/18:0) [plastoglobuli] → FA 16:3(7Z,10Z,13Z) chain [chloroplast] + FA 18:0 chain [chloroplast] + FA 18:3(9Z,12Z,15Z) chain [chloroplast] + TG backbone [chloroplast]

184. SLIME reaction (SLIMEr_1374)
   [GL0301] TG(16:2(7Z,10Z)_18:1(9Z)_18:3(9Z,12Z,15Z)) [plastoglobuli] → FA 16:2(7Z,10Z) chain [chloroplast] + FA 18:1(9Z) chain [chloroplast] + FA 18:3(9Z,12Z,15Z) chain [chloroplast] + TG backbone [chloroplast]

185. SLIME reaction (SLIMEr_1375)
   [GL0301] TG(18:3(9Z,12Z,15Z)/18:3(9Z,12Z,15Z)/16:1(7Z)) [plastoglobuli] → FA 16:1(7Z) chain [chloroplast] + 2 FA 18:3(9Z,12Z,15Z) chain [chloroplast] + TG backbone [chloroplast]

186. SLIME reaction (SLIMEr_1376)
   [GL0301] TG(16:2(7Z,10Z)_18:2(9Z,12Z)_18:3(9Z,12Z,15Z)) [plastoglobuli] → FA 16:2(7Z,10Z) chain [chloroplast] + FA 18:2(9Z,12Z) chain [chloroplast] + FA 18:3(9Z,12Z,15Z) chain [chloroplast] + TG backbone [chloroplast]

187. SLIME reaction (SLIMEr_1377)
   [GL0301] TG(16:3(7Z,10Z,13Z)_18:2(9Z,12Z)_18:2(9Z,12Z)) [plastoglobuli] → FA 16:3(7Z,10Z,13Z) chain [chloroplast] + 2 FA 18:2(9Z,12Z) chain [chloroplast] + TG backbone [chloroplast]

188. SLIME reaction (SLIMEr_1378)
   [GL0301] TG(18:3(9Z,12Z,15Z)/16:3(7Z,10Z,13Z)/18:1(9Z)) [plastoglobuli] → FA 16:3(7Z,10Z,13Z) chain [chloroplast] + FA 18:1(9Z) chain [chloroplast] + FA 18:3(9Z,12Z,15Z) chain [chloroplast] + TG backbone [chloroplast]

189. SLIME reaction (SLIMEr_1379)
   [GL0301] TG(16:2(7Z,10Z)_18:3(9Z,12Z,15Z)_18:3(9Z,12Z,15Z)) [plastoglobuli] → FA 16:2(7Z,10Z) chain [chloroplast] + 2 FA 18:3(9Z,12Z,15Z) chain [chloroplast] + TG backbone [chloroplast]

190. SLIME reaction (SLIMEr_1380)
   [GL0301] TG(16:3(7Z,10Z,13Z)_18:2(9Z,12Z)_18:3(9Z,12Z,15Z)) [plastoglobuli] → FA 16:3(7Z,10Z,13Z) chain [chloroplast] + FA 18:2(9Z,12Z) chain [chloroplast] + FA 18:3(9Z,12Z,15Z) chain [chloroplast] + TG backbone [chloroplast]

191. SLIME reaction (SLIMEr_1381)
   [GL0301] TG(16:3(7Z,10Z,13Z)_18:3(9Z,12Z,15Z)_18:3(9Z,12Z,15Z)) [plastoglobuli] → FA 16:3(7Z,10Z,13Z) chain [chloroplast] + 2 FA 18:3(9Z,12Z,15Z) chain [chloroplast] + TG backbone [chloroplast]

192. SLIME reaction (SLIMEr_1394)
   [GL0301] TG(18:1(9Z)/18:2(9Z,12Z)/18:0) [plastoglobuli] → FA 18:0 chain [chloroplast] + FA 18:1(9Z) chain [chloroplast] + FA 18:2(9Z,12Z) chain [chloroplast] + TG backbone [chloroplast]

193. SLIME reaction (SLIMEr_1402)
   [GL0301] TG(18:2(9Z,12Z)/18:2(9Z,12Z)/18:0) [plastoglobuli] → FA 18:0 chain [chloroplast] + 2 FA 18:2(9Z,12Z) chain [chloroplast] + TG backbone [chloroplast]

194. SLIME reaction (SLIMEr_1404)
   [GL0301] TG(18:1(9Z)/18:2(9Z,12Z)/18:1(9Z)) [plastoglobuli] → 2 FA 18:1(9Z) chain [chloroplast] + FA 18:2(9Z,12Z) chain [chloroplast] + TG backbone [chloroplast]

195. SLIME reaction (SLIMEr_1409)
   [GL0301] TG(18:2(9Z,12Z)/18:3(9Z,12Z,15Z)/18:0) [plastoglobuli] → FA 18:0 chain [chloroplast] + FA 18:2(9Z,12Z) chain [chloroplast] + FA 18:3(9Z,12Z,15Z) chain [chloroplast] + TG backbone [chloroplast]

196. SLIME reaction (SLIMEr_1411)
   [GL0301] TG(18:1(9Z)_18:2(9Z,12Z)_18:2(9Z,12Z)) [plastoglobuli] → FA 18:1(9Z) chain [chloroplast] + 2 FA 18:2(9Z,12Z) chain [chloroplast] + TG backbone [chloroplast]

197. SLIME reaction (SLIMEr_1415)
   [GL0301] TG(18:3(9Z,12Z,15Z)/18:3(9Z,12Z,15Z)/18:0) [plastoglobuli] → FA 18:0 chain [chloroplast] + 2 FA 18:3(9Z,12Z,15Z) chain [chloroplast] + TG backbone [chloroplast]

198. SLIME reaction (SLIMEr_1417)
   [GL0301] TG(18:1(9Z)_18:2(9Z,12Z)_18:3(9Z,12Z,15Z)) [plastoglobuli] → FA 18:1(9Z) chain [chloroplast] + FA 18:2(9Z,12Z) chain [chloroplast] + FA 18:3(9Z,12Z,15Z) chain [chloroplast] + TG backbone [chloroplast]

199. SLIME reaction (SLIMEr_1419)
   [GL0301] TG(18:2(9Z,12Z)/18:2(9Z,12Z)/18:2(9Z,12Z)) [plastoglobuli] → 3 FA 18:2(9Z,12Z) chain [chloroplast] + TG backbone [chloroplast]

200. SLIME reaction (SLIMEr_1421)
   [GL0301] TG(18:3(9Z,12Z,15Z)/18:3(9Z,12Z,15Z)/18:1(9Z)) [plastoglobuli] → FA 18:1(9Z) chain [chloroplast] + 2 FA 18:3(9Z,12Z,15Z) chain [chloroplast] + TG backbone [chloroplast]

201. SLIME reaction (SLIMEr_1423)
   [GL0301] TG(18:2(9Z,12Z)_18:2(9Z,12Z)_18:3(9Z,12Z,15Z)) [plastoglobuli] → 2 FA 18:2(9Z,12Z) chain [chloroplast] + FA 18:3(9Z,12Z,15Z) chain [chloroplast] + TG backbone [chloroplast]

202. SLIME reaction (SLIMEr_1425)
   [GL0301] TG(18:2(9Z,12Z)_18:3(9Z,12Z,15Z)_18:3(9Z,12Z,15Z)) [plastoglobuli] → FA 18:2(9Z,12Z) chain [chloroplast] + 2 FA 18:3(9Z,12Z,15Z) chain [chloroplast] + TG backbone [chloroplast]

203. SLIME reaction (SLIMEr_1427)
   [GL0301] TG(18:3(9Z,12Z,15Z)/18:3(9Z,12Z,15Z)/18:3(9Z,12Z,15Z)) [plastoglobuli] → 3 FA 18:3(9Z,12Z,15Z) chain [chloroplast] + TG backbone [chloroplast]

204. SLIME reaction (SLIMEr_1628)
   [FA0101] FA 16:1(7Z) [chloroplastMembrane] → FA 16:1(7Z) chain [chloroplast] + fatty acid backbone [chloroplast]

205. SLIME reaction (SLIMEr_1629)
   [FA0101] FA 16:2(7Z,10Z) [chloroplastMembrane] → FA 16:2(7Z,10Z) chain [chloroplast] + fatty acid backbone [chloroplast]

206. SLIME reaction (SLIMEr_1630)
   [FA0101] FA 16:3(7Z,10Z,13Z) [chloroplastMembrane] → FA 16:3(7Z,10Z,13Z) chain [chloroplast] + fatty acid backbone [chloroplast]

207. SLIME reaction (SLIMEr_1631)
   [FA0101] FA 18:2(9Z,12Z) [chloroplastMembrane] → FA 18:2(9Z,12Z) chain [chloroplast] + fatty acid backbone [chloroplast]

208. SLIME reaction (SLIMEr_1632)
   [FA0101] FA 18:3(9Z,12Z,15Z) [chloroplastMembrane] → FA 18:3(9Z,12Z,15Z) chain [chloroplast] + fatty acid backbone [chloroplast]

209. SLIME reaction (SLIMEr_269)
   [PR010401] Chlorophyll_a → Chlorophyll backbone + Chlorophyll-a chain + Phytyl chain  (chloroplast)

210. SLIME reaction (SLIMEr_270)
   [PR010401] Chlorophyll_b → Chlorophyll backbone + Chlorophyll-b chain + Phytyl chain  (chloroplast)